Vitamin B6 metabolism - Bacillus thuringiensis serovar chinensis CT-43
KEGG pathway btc00750
Organism: Bacillus thuringiensis serovar chinensis CT-43 (Prokaryotes > Bacteria > Bacilli > Bacillus)
Projected from a reference pathway through KEGG orthologs, so not all of it need apply to this organism.
Class: Metabolism > Metabolism of cofactors and vitamins

[Reactions]
* 2-Oxo-3-hydroxy-4-phosphobutanoate <=> O-Phospho-4-hydroxy-L-threonine. O-Phospho-4-hydroxy-L-threonine + 2-Oxoglutarate <=> 2-Oxo-3-hydroxy-4-phosphobutanoate + L-Glutamate (R05085, EC 2.6.1.52). Catalysed by phosphoserine aminotransferase: serC (CT43_CH3196).
* D-Ribose 5-phosphate + D-Glyceraldehyde 3-phosphate + L-Glutamine => Pyridoxal phosphate. D-Ribose 5-phosphate + D-Glyceraldehyde 3-phosphate + L-Glutamine <=> Pyridoxal phosphate + L-Glutamate + 3 H2O + Orthophosphate (R10089, EC 4.3.3.6). Catalysed by pyridoxal 5'-phosphate synthase pdxS subunit: CT43_CH0010; pyridoxal 5'-phosphate synthase pdxT subunit: CT43_CH0011.
* O-Phospho-4-hydroxy-L-threonine => 4-Hydroxy-L-threonine. O-Phospho-4-hydroxy-L-threonine + H2O <=> 4-Hydroxy-L-threonine + Orthophosphate (R05086, EC 4.2.3.1). Catalysed by threonine synthase: thrC (CT43_CH1922).
* Pyridoxal => Pyridoxal phosphate. ATP + Pyridoxal <=> ADP + Pyridoxal phosphate (R00174, EC 2.7.1.35). Catalysed by pyridoxine kinase: thiD2 (CT43_CH5453).
* Pyridoxine => Pyridoxine phosphate. ATP + Pyridoxine <=> ADP + Pyridoxine phosphate (R01909, EC 2.7.1.35). Catalysed by pyridoxine kinase: thiD2.
* Pyridoxamine => Pyridoxamine phosphate. ATP + Pyridoxamine <=> ADP + Pyridoxamine phosphate (R02493, EC 2.7.1.35). Catalysed by pyridoxine kinase: thiD2.

[Modules complete in this genome]
* Pyridoxal phosphate biosynthesis, R5P + glyceraldehyde-3P + glutamine => pyridoxal-P (M00916)
